Biosynthesis of amino acids - Salinivibrio costicola
KEGG pathway scot01230
Organism: Salinivibrio costicola (Prokaryotes > Bacteria > other Gammaproteobacteria > Salinivibrio)
Genes are placed on KEGG's reference pathway by orthology. The organism may not use every step.
Class: Pathway map

This map presents a modular architecture of the biosynthesis pathways of twenty amino acids, which may be viewed as consisting of the core part and its extensions. The core part is the KEGG module for conversion of three-carbon compounds from glyceraldehyde-3P to pyruvate, together with the pathways around serine and glycine. This KEGG module is the most conserved one in the KEGG MODULE database and is found in almost all the completely sequenced genomes. The extensions are the pathways containing the reaction modules RM001, RM033, RM032, and RM002 for biosynthesis of branched-chain amino acids (left) and basic amino acids (bottom), and the pathways for biosynthesis of histidine and aromatic amino acids (top right). It is interesting to note that the so-called essential amino acids that cannot be synthesized in human and other organisms generally appear in these extensions. Furthermore, the bottom extension of basic amino acids appears to be most divergent containing multiple pathways for lysine biosynthesis and multiple gene sets for arginine biosynthesis.

[Valine/isoleucine biosynthesis, pyruvate => valine / 2-oxobutanoate => isoleucine (module M00019, complete in this genome)]
(1) Pyruvate => (S)-2-Acetolactate. (S)-2-Acetolactate + CO2 <=> 2 Pyruvate (R00226, EC 2.2.1.6). Catalysed by acetolactate synthase I/II/III large subunit: alsS (HBA18_05835), HBA18_11760, HBA18_13285; acetolactate synthase I/III small subunit: ilvN (HBA18_11755); acetolactate synthase II small subunit: ilvM (HBA18_13290).
(2) (S)-2-Acetolactate <=> 3-Hydroxy-3-methyl-2-oxobutanoic acid (R05071, EC 1.1.1.86). Catalysed by ketol-acid reductoisomerase: ilvC (HBA18_13140).
(3) 3-Hydroxy-3-methyl-2-oxobutanoic acid => (R)-2,3-Dihydroxy-3-methylbutanoate. (R)-2,3-Dihydroxy-3-methylbutanoate + NADP+ <=> 3-Hydroxy-3-methyl-2-oxobutanoic acid + NADPH + H+ (R04440, EC 1.1.1.86). Catalysed by ketol-acid reductoisomerase: ilvC.
  Alternative to steps 2-3: (S)-2-Acetolactate => (R)-2,3-Dihydroxy-3-methylbutanoate. (R)-2,3-Dihydroxy-3-methylbutanoate + NADP+ <=> (S)-2-Acetolactate + NADPH + H+ (R04439, EC 1.1.1.86). Catalysed by ketol-acid reductoisomerase: ilvC.
(4) (R)-2,3-Dihydroxy-3-methylbutanoate => 3-Methyl-2-oxobutanoic acid. (R)-2,3-Dihydroxy-3-methylbutanoate <=> 3-Methyl-2-oxobutanoic acid + H2O (R04441, EC 4.2.1.9). Catalysed by dihydroxy-acid dehydratase: ilvD (HBA18_13300).
(5) 3-Methyl-2-oxobutanoic acid <=> L-Valine. L-Valine + 2-Oxoglutarate <=> 3-Methyl-2-oxobutanoic acid + L-Glutamate (R01214, EC 2.6.1.42). Catalysed by branched-chain amino acid aminotransferase: ilvE (HBA18_13295).
(6) New starting compound: 2-Oxobutanoate => (S)-2-Aceto-2-hydroxybutanoate. Pyruvate + 2-Oxobutanoate <=> (S)-2-Aceto-2-hydroxybutanoate + CO2 (R08648, EC 2.2.1.6). Catalysed by acetolactate synthase I/II/III large subunit: alsS, HBA18_11760, HBA18_13285; acetolactate synthase I/III small subunit: ilvN; acetolactate synthase II small subunit: ilvM.
(7) (S)-2-Aceto-2-hydroxybutanoate <=> (R)-3-Hydroxy-3-methyl-2-oxopentanoate (R05069, EC 1.1.1.86). Catalysed by ketol-acid reductoisomerase: ilvC.
(8) (R)-3-Hydroxy-3-methyl-2-oxopentanoate => (R)-2,3-Dihydroxy-3-methylpentanoate. (R)-2,3-Dihydroxy-3-methylpentanoate + NADP+ <=> (R)-3-Hydroxy-3-methyl-2-oxopentanoate + NADPH + H+ (R05068, EC 1.1.1.86). Catalysed by ketol-acid reductoisomerase: ilvC.
(9) (R)-2,3-Dihydroxy-3-methylpentanoate => (S)-3-Methyl-2-oxopentanoic acid. (R)-2,3-Dihydroxy-3-methylpentanoate <=> (S)-3-Methyl-2-oxopentanoic acid + H2O (R05070, EC 4.2.1.9). Catalysed by dihydroxy-acid dehydratase: ilvD.
(10) (S)-3-Methyl-2-oxopentanoic acid <=> L-Isoleucine. L-Isoleucine + 2-Oxoglutarate <=> (S)-3-Methyl-2-oxopentanoic acid + L-Glutamate (R02199, EC 2.6.1.42). Catalysed by branched-chain amino acid aminotransferase: ilvE.

[Lysine biosynthesis, succinyl-DAP pathway, aspartate => lysine (module M00016, complete in this genome)]
(1) L-Aspartate => 4-Phospho-L-aspartate. ATP + L-Aspartate <=> ADP + 4-Phospho-L-aspartate (R00480, EC 2.7.2.4). Catalysed by aspartate kinase: lysC (HBA18_01555), HBA18_16500; bifunctional aspartokinase / homoserine dehydrogenase 1: thrA (HBA18_02750); bifunctional aspartokinase / homoserine dehydrogenase 2: HBA18_01025.
(2) 4-Phospho-L-aspartate => L-Aspartate 4-semialdehyde. L-Aspartate 4-semialdehyde + Orthophosphate + NADP+ <=> 4-Phospho-L-aspartate + NADPH + H+ (R02291, EC 1.2.1.11). Catalysed by aspartate-semialdehyde dehydrogenase: asd (HBA18_09600), HBA18_10000.
(3) L-Aspartate 4-semialdehyde => (2S,4S)-4-Hydroxy-2,3,4,5-tetrahydrodipicolinate. L-Aspartate 4-semialdehyde + Pyruvate <=> (2S,4S)-4-Hydroxy-2,3,4,5-tetrahydrodipicolinate + H2O (R10147, EC 4.3.3.7). Catalysed by 4-hydroxy-tetrahydrodipicolinate synthase: dapA (HBA18_03945).
(4) (2S,4S)-4-Hydroxy-2,3,4,5-tetrahydrodipicolinate => 2,3,4,5-Tetrahydrodipicolinate. 2,3,4,5-Tetrahydrodipicolinate + NAD+ + H2O <=> (2S,4S)-4-Hydroxy-2,3,4,5-tetrahydrodipicolinate + NADH + H+ (R04198, EC 1.17.1.8). Catalysed by 4-hydroxy-tetrahydrodipicolinate reductase: dapB (HBA18_11215). Alternatively: 2,3,4,5-Tetrahydrodipicolinate + NADP+ + H2O <=> (2S,4S)-4-Hydroxy-2,3,4,5-tetrahydrodipicolinate + NADPH + H+ (R04199, EC 1.17.1.8). Catalysed by 4-hydroxy-tetrahydrodipicolinate reductase: dapB.
(5) 2,3,4,5-Tetrahydrodipicolinate => N-Succinyl-2-L-amino-6-oxoheptanedioate. Succinyl-CoA + 2,3,4,5-Tetrahydrodipicolinate + H2O <=> CoA + N-Succinyl-2-L-amino-6-oxoheptanedioate (R04365, EC 2.3.1.117). Catalysed by 2,3,4,5-tetrahydropyridine-2,6-dicarboxylate N-succinyltransferase: dapD (HBA18_03205).
(6) N-Succinyl-2-L-amino-6-oxoheptanedioate => N-Succinyl-LL-2,6-diaminoheptanedioate. N-Succinyl-LL-2,6-diaminoheptanedioate + 2-Oxoglutarate <=> N-Succinyl-2-L-amino-6-oxoheptanedioate + L-Glutamate (R04475, EC 2.6.1.17). Catalysed by acetylornithine/N-succinyldiaminopimelate aminotransferase: HBA18_01175.
(7) N-Succinyl-LL-2,6-diaminoheptanedioate => LL-2,6-Diaminoheptanedioate. N-Succinyl-LL-2,6-diaminoheptanedioate + H2O <=> Succinate + LL-2,6-Diaminoheptanedioate (R02734, EC 3.5.1.18). Catalysed by succinyl-diaminopimelate desuccinylase: dapE (HBA18_03970).
(8) LL-2,6-Diaminoheptanedioate <=> meso-2,6-Diaminoheptanedioate (R02735, EC 5.1.1.7). Catalysed by diaminopimelate epimerase: dapF (HBA18_13030).
(9) meso-2,6-Diaminoheptanedioate => L-Lysine. meso-2,6-Diaminoheptanedioate <=> L-Lysine + CO2 (R00451, EC 4.1.1.20). Catalysed by diaminopimelate decarboxylase: lysA (HBA18_13035).

[Methionine biosynthesis, aspartate => homoserine => methionine (module M00017, complete in this genome)]
(1) L-Aspartate => 4-Phospho-L-aspartate. Reaction R00480 (lysC, HBA18_16500, thrA, HBA18_01025), as in step 1 of module M00016.
(2) 4-Phospho-L-aspartate => L-Aspartate 4-semialdehyde. Reaction R02291 (asd, HBA18_10000), as in step 2 of module M00016.
(3) L-Aspartate 4-semialdehyde => L-Homoserine. L-Homoserine + NAD+ <=> L-Aspartate 4-semialdehyde + NADH + H+ (R01773, EC 1.1.1.3). Catalysed by bifunctional aspartokinase / homoserine dehydrogenase 1: thrA; bifunctional aspartokinase / homoserine dehydrogenase 2: HBA18_01025. Alternatively: L-Homoserine + NADP+ <=> L-Aspartate 4-semialdehyde + NADPH + H+ (R01775, EC 1.1.1.3). Catalysed by bifunctional aspartokinase / homoserine dehydrogenase 1: thrA; bifunctional aspartokinase / homoserine dehydrogenase 2: HBA18_01025.
(4) L-Homoserine => O-Succinyl-L-homoserine. Succinyl-CoA + L-Homoserine <=> CoA + O-Succinyl-L-homoserine (R01777, EC 2.3.1.46). Catalysed by homoserine O-succinyltransferase/O-acetyltransferase: metA (HBA18_01540).
(5) O-Succinyl-L-homoserine => L-Cystathionine. O-Succinyl-L-homoserine + L-Cysteine <=> L-Cystathionine + Succinate (R03260, EC 2.5.1.48). Catalysed by cystathionine gamma-synthase: metB (HBA18_01020).
(6) From the product of step 3: L-Homoserine => O-Phospho-L-homoserine. ATP + L-Homoserine <=> ADP + O-Phospho-L-homoserine (R01771, EC 2.7.1.39). Catalysed by homoserine kinase: thrB (HBA18_02755); homoserine kinase type II: HBA18_06735.
(7) O-Phospho-L-homoserine => L-Cystathionine. Reaction R13363. No gene is listed for this step.
(8) L-Cystathionine => L-Homocysteine. L-Cystathionine + H2O <=> L-Homocysteine + Ammonia + Pyruvate (R01286, EC 4.4.1.13). Catalysed by cysteine-S-conjugate beta-lyase: metC (HBA18_16455).
(9) L-Homocysteine => L-Methionine. 5-Methyltetrahydrofolate + L-Homocysteine <=> Tetrahydrofolate + L-Methionine (R00946, EC 2.1.1.13). Catalysed by 5-methyltetrahydrofolate--homocysteine methyltransferase: metH (HBA18_01550). Alternatively: 5-Methyltetrahydropteroyltri-L-glutamate + L-Homocysteine <=> Tetrahydropteroyltri-L-glutamate + L-Methionine (R04405, EC 2.1.1.14). Catalysed by 5-methyltetrahydropteroyltriglutamate--homocysteine methyltransferase: metE (HBA18_11120).

[Histidine biosynthesis, PRPP => histidine (module M00026, complete in this genome)]
(1) 5-Phospho-alpha-D-ribose 1-diphosphate => 1-(5-Phospho-D-ribosyl)-ATP. 1-(5-Phospho-D-ribosyl)-ATP + Diphosphate <=> ATP + 5-Phospho-alpha-D-ribose 1-diphosphate (R01071, EC 2.4.2.17). Catalysed by ATP phosphoribosyltransferase: hisG (HBA18_09355).
(2) 1-(5-Phospho-D-ribosyl)-ATP => Phosphoribosyl-AMP. 1-(5-Phospho-D-ribosyl)-ATP + H2O <=> Phosphoribosyl-AMP + Diphosphate (R04035, EC 3.6.1.31). Catalysed by phosphoribosyl-AMP cyclohydrolase / phosphoribosyl-ATP pyrophosphohydrolase: HBA18_09390.
(3) Phosphoribosyl-AMP => 5-(5-Phospho-D-ribosylaminoformimino)-1-(5-phosphoribosyl)-imidazole-4-carboxamide. Phosphoribosyl-AMP + H2O <=> 5-(5-Phospho-D-ribosylaminoformimino)-1-(5-phosphoribosyl)-imidazole-4-carboxamide (R04037, EC 3.5.4.19). Catalysed by phosphoribosyl-AMP cyclohydrolase / phosphoribosyl-ATP pyrophosphohydrolase: HBA18_09390.
(4) 5-(5-Phospho-D-ribosylaminoformimino)-1-(5-phosphoribosyl)-imidazole-4-carboxamide <=> N-(5'-Phospho-D-1'-ribulosylformimino)-5-amino-1-(5''-phospho-D-ribosyl)-4-imidazolecarboxamide (R04640, EC 5.3.1.16). Catalysed by phosphoribosylformimino-5-aminoimidazole carboxamide ribotide isomerase: hisA (HBA18_09380).
(5) N-(5'-Phospho-D-1'-ribulosylformimino)-5-amino-1-(5''-phospho-D-ribosyl)-4-imidazolecarboxamide => D-erythro-1-(Imidazol-4-yl)glycerol 3-phosphate. N-(5'-Phospho-D-1'-ribulosylformimino)-5-amino-1-(5''-phospho-D-ribosyl)-4-imidazolecarboxamide + L-Glutamine <=> D-erythro-1-(Imidazol-4-yl)glycerol 3-phosphate + 1-(5'-Phosphoribosyl)-5-amino-4-imidazolecarboxamide + L-Glutamate (R04558, EC 4.3.2.10). Catalysed by imidazole glycerol-phosphate synthase subunit HisF: hisF (HBA18_09385); imidazole glycerol-phosphate synthase subunit HisH: hisH (HBA18_09375).
(6) D-erythro-1-(Imidazol-4-yl)glycerol 3-phosphate => 3-(Imidazol-4-yl)-2-oxopropyl phosphate. D-erythro-1-(Imidazol-4-yl)glycerol 3-phosphate <=> 3-(Imidazol-4-yl)-2-oxopropyl phosphate + H2O (R03457, EC 4.2.1.19). Catalysed by imidazoleglycerol-phosphate dehydratase / histidinol-phosphatase: hisB (HBA18_09370).
(7) 3-(Imidazol-4-yl)-2-oxopropyl phosphate => L-Histidinol phosphate. L-Histidinol phosphate + 2-Oxoglutarate <=> 3-(Imidazol-4-yl)-2-oxopropyl phosphate + L-Glutamate (R03243, EC 2.6.1.9). Catalysed by histidinol-phosphate aminotransferase: HBA18_09095, HBA18_09365.
(8) L-Histidinol phosphate => L-Histidinol. L-Histidinol phosphate + H2O <=> L-Histidinol + Orthophosphate (R03013, EC 3.1.3.15). Catalysed by imidazoleglycerol-phosphate dehydratase / histidinol-phosphatase: hisB.
(9) L-Histidinol => L-Histidinal. L-Histidinol + NAD+ <=> L-Histidinal + NADH + H+ (R03012, EC 1.1.1.23). Catalysed by histidinol dehydrogenase: hisD (HBA18_09360).
(10) L-Histidinal => L-Histidine. L-Histidinal + H2O + NAD+ <=> L-Histidine + NADH + H+ (R01163, EC 1.1.1.23). Catalysed by histidinol dehydrogenase: hisD.

[Shikimate pathway, phosphoenolpyruvate + erythrose-4P => chorismate (module M00022, complete in this genome)]
(1) Phosphoenolpyruvate + D-Erythrose 4-phosphate => 2-Dehydro-3-deoxy-D-arabino-heptonate 7-phosphate. Phosphoenolpyruvate + D-Erythrose 4-phosphate + H2O <=> 2-Dehydro-3-deoxy-D-arabino-heptonate 7-phosphate + Orthophosphate (R01826, EC 2.5.1.54). Catalysed by 3-deoxy-7-phosphoheptulonate synthase: HBA18_03180, HBA18_07065, aroG (HBA18_14210); 3-deoxy-7-phosphoheptulonate synthase: aroF (HBA18_05620).
(2) 2-Dehydro-3-deoxy-D-arabino-heptonate 7-phosphate => 3-Dehydroquinate. 2-Dehydro-3-deoxy-D-arabino-heptonate 7-phosphate <=> 3-Dehydroquinate + Orthophosphate (R03083, EC 4.2.3.4). Catalysed by 3-dehydroquinate synthase: aroB (HBA18_01130).
(3) 3-Dehydroquinate => 3-Dehydroshikimate. 3-Dehydroquinate <=> 3-Dehydroshikimate + H2O (R03084, EC 4.2.1.10). Catalysed by 3-dehydroquinate dehydratase II: aroQ (HBA18_12535).
(4) 3-Dehydroshikimate => Shikimate. Shikimate + NADP+ <=> 3-Dehydroshikimate + NADPH + H+ (R02413, EC 1.1.1.25). Catalysed by shikimate dehydrogenase: aroE (HBA18_13195).
(5) Shikimate => Shikimate 3-phosphate. ATP + Shikimate <=> ADP + Shikimate 3-phosphate (R02412, EC 2.7.1.71). Catalysed by shikimate kinase: aroK (HBA18_01125).
(6) Shikimate 3-phosphate => 5-O-(1-Carboxyvinyl)-3-phosphoshikimate. Phosphoenolpyruvate + Shikimate 3-phosphate <=> Orthophosphate + 5-O-(1-Carboxyvinyl)-3-phosphoshikimate (R03460, EC 2.5.1.19). Catalysed by 3-phosphoshikimate 1-carboxyvinyltransferase: aroA (HBA18_05300).
(7) 5-O-(1-Carboxyvinyl)-3-phosphoshikimate => Chorismate. 5-O-(1-Carboxyvinyl)-3-phosphoshikimate <=> Chorismate + Orthophosphate (R01714, EC 4.2.3.5). Catalysed by chorismate synthase: aroC (HBA18_10035).

[Tryptophan biosynthesis, chorismate => tryptophan (module M00023, complete in this genome)]
(1) Chorismate => Anthranilate. Chorismate + Ammonia <=> Anthranilate + Pyruvate + H2O (R00985, EC 4.1.3.27). Catalysed by anthranilate synthase component I: HBA18_05615; anthranilate synthase component II: HBA18_05610. Alternatively: Chorismate + L-Glutamine <=> Anthranilate + Pyruvate + L-Glutamate (R00986, EC 4.1.3.27). Catalysed by anthranilate synthase component I: HBA18_05615; anthranilate synthase component II: HBA18_05610.
(2) Anthranilate => N-(5-Phospho-D-ribosyl)anthranilate. N-(5-Phospho-D-ribosyl)anthranilate + Diphosphate <=> Anthranilate + 5-Phospho-alpha-D-ribose 1-diphosphate (R01073, EC 2.4.2.18). Catalysed by anthranilate phosphoribosyltransferase: trpD (HBA18_05605).
(3) N-(5-Phospho-D-ribosyl)anthranilate <=> 1-(2-Carboxyphenylamino)-1-deoxy-D-ribulose 5-phosphate (R03509, EC 5.3.1.24). Catalysed by indole-3-glycerol phosphate synthase / phosphoribosylanthranilate isomerase: trpCF (HBA18_05600).
(4) 1-(2-Carboxyphenylamino)-1-deoxy-D-ribulose 5-phosphate => Indoleglycerol phosphate. 1-(2-Carboxyphenylamino)-1-deoxy-D-ribulose 5-phosphate <=> Indoleglycerol phosphate + CO2 + H2O (R03508, EC 4.1.1.48). Catalysed by indole-3-glycerol phosphate synthase / phosphoribosylanthranilate isomerase: trpCF.
(5) Indoleglycerol phosphate => L-Tryptophan. L-Serine + Indoleglycerol phosphate <=> L-Tryptophan + D-Glyceraldehyde 3-phosphate + H2O (R02722, EC 4.2.1.20). Catalysed by tryptophan synthase alpha chain: trpA (HBA18_05590); tryptophan synthase beta chain: trpB (HBA18_05595).

[Glycolysis, core module involving three-carbon compounds (module M00002, complete in this genome)]
(1) Glycerone phosphate <=> D-Glyceraldehyde 3-phosphate. D-Glyceraldehyde 3-phosphate <=> Glycerone phosphate (R01015, EC 5.3.1.1). Catalysed by triosephosphate isomerase (TIM): tpiA (HBA18_00935).
(2) D-Glyceraldehyde 3-phosphate <=> 3-Phospho-D-glyceroyl phosphate. D-Glyceraldehyde 3-phosphate + Orthophosphate + NAD+ <=> 3-Phospho-D-glyceroyl phosphate + NADH + H+ (R01061, EC 1.2.1.12). Catalysed by glyceraldehyde 3-phosphate dehydrogenase (phosphorylating): HBA18_07125, gapA (HBA18_09705).
(3) 3-Phospho-D-glyceroyl phosphate <=> 3-Phospho-D-glycerate. ATP + 3-Phospho-D-glycerate <=> ADP + 3-Phospho-D-glyceroyl phosphate (R01512, EC 2.7.2.3). Catalysed by phosphoglycerate kinase: HBA18_11410.
(4) 3-Phospho-D-glycerate <=> 2-Phospho-D-glycerate. 2-Phospho-D-glycerate <=> 3-Phospho-D-glycerate (R01518, EC 5.4.2.12). Catalysed by 2,3-bisphosphoglycerate-independent phosphoglycerate mutase: gpmM (HBA18_00880).
(5) 2-Phospho-D-glycerate <=> Phosphoenolpyruvate. 2-Phospho-D-glycerate <=> Phosphoenolpyruvate + H2O (R00658, EC 4.2.1.11). Catalysed by enolase 1/2/3: eno (HBA18_02965).
(6) Phosphoenolpyruvate => Pyruvate. ATP + Pyruvate <=> ADP + Phosphoenolpyruvate (R00200, EC 2.7.1.40). Catalysed by pyruvate kinase: pyk (HBA18_05405), pykF (HBA18_11725).

[Pentose phosphate pathway, non-oxidative phase, fructose-6P => ribose-5P (module M00007, complete in this genome)]
(1) D-Fructose 6-phosphate + D-Glyceraldehyde 3-phosphate <=> D-Erythrose 4-phosphate + D-Xylulose 5-phosphate (R01067, EC 2.2.1.1). Catalysed by transketolase: tkt (HBA18_15645).
(2) D-Erythrose 4-phosphate + D-Fructose 6-phosphate <=> Sedoheptulose 7-phosphate + D-Glyceraldehyde 3-phosphate. Sedoheptulose 7-phosphate + D-Glyceraldehyde 3-phosphate <=> D-Erythrose 4-phosphate + D-Fructose 6-phosphate (R08575, EC 2.2.1.2). Catalysed by transaldolase: tal (HBA18_15640).
(3) Sedoheptulose 7-phosphate + D-Glyceraldehyde 3-phosphate <=> D-Ribose 5-phosphate + D-Xylulose 5-phosphate (R01641, EC 2.2.1.1). Catalysed by transketolase: tkt.
(4) D-Xylulose 5-phosphate <=> D-Ribulose 5-phosphate. D-Ribulose 5-phosphate <=> D-Xylulose 5-phosphate (R01529, EC 5.1.3.1). Catalysed by ribulose-phosphate 3-epimerase: HBA18_01150.
(5) D-Ribulose 5-phosphate <=> D-Ribose 5-phosphate. D-Ribose 5-phosphate <=> D-Ribulose 5-phosphate (R01056, EC 5.3.1.6). Catalysed by ribose 5-phosphate isomerase A: rpiA (HBA18_02795).

[Serine biosynthesis, glycerate-3P => serine (module M00020, complete in this genome)]
(1) 3-Phospho-D-glycerate <=> 3-Phosphonooxypyruvate. 3-Phospho-D-glycerate + NAD+ <=> 3-Phosphonooxypyruvate + NADH + H+ (R01513, EC 1.1.1.95). Catalysed by D-3-phosphoglycerate dehydrogenase / 2-oxoglutarate reductase: serA (HBA18_02790), HBA18_05495.
(2) 3-Phosphonooxypyruvate <=> O-Phospho-L-serine. O-Phospho-L-serine + 2-Oxoglutarate <=> 3-Phosphonooxypyruvate + L-Glutamate (R04173, EC 2.6.1.52). Catalysed by phosphoserine aminotransferase: serC (HBA18_05295).
(3) O-Phospho-L-serine => L-Serine. O-Phospho-L-serine + H2O <=> L-Serine + Orthophosphate (R00582, EC 3.1.3.3). Catalysed by phosphoserine phosphatase: serB (HBA18_11010).

[Phenylalanine biosynthesis, chorismate => phenylpyruvate => phenylalanine (module M00024, complete in this genome)]
(1) Chorismate <=> Prephenate (R01715, EC 5.4.99.5). Catalysed by chorismate mutase / prephenate dehydratase: pheA (HBA18_03195); chorismate mutase / prephenate dehydrogenase: tyrA (HBA18_03185).
(2) Prephenate => Phenylpyruvate. Prephenate <=> Phenylpyruvate + H2O + CO2 (R01373, EC 4.2.1.51). Catalysed by chorismate mutase / prephenate dehydratase: pheA.
(3) Phenylpyruvate => L-Phenylalanine. L-Phenylalanine + 2-Oxoglutarate <=> Phenylpyruvate + L-Glutamate (R00694, EC 2.6.1.1, 2.6.1.57, 2.6.1.9). Catalysed by aspartate aminotransferase: HBA18_13925; histidinol-phosphate aminotransferase: HBA18_09095, HBA18_09365; aromatic-amino-acid transaminase: HBA18_07925.

[Tyrosine biosynthesis, chorismate => HPP => tyrosine (module M00025, complete in this genome)]
(1) Chorismate => Prephenate. Reaction R01715 (pheA, tyrA), as in step 1 of module M00024.
(2) Prephenate => 3-(4-Hydroxyphenyl)pyruvate. Prephenate + NAD+ <=> 3-(4-Hydroxyphenyl)pyruvate + CO2 + NADH + H+ (R01728, EC 1.3.1.12). Catalysed by chorismate mutase / prephenate dehydrogenase: tyrA.
(3) 3-(4-Hydroxyphenyl)pyruvate => L-Tyrosine. L-Tyrosine + 2-Oxoglutarate <=> 3-(4-Hydroxyphenyl)pyruvate + L-Glutamate (R00734, EC 2.6.1.1, 2.6.1.57, 2.6.1.9). Catalysed by aspartate aminotransferase: HBA18_13925; histidinol-phosphate aminotransferase: HBA18_09095, HBA18_09365; aromatic-amino-acid transaminase: HBA18_07925.

[Citrate cycle, first carbon oxidation, oxaloacetate => 2-oxoglutarate (module M00010, complete in this genome)]
(1) Oxaloacetate + Acetyl-CoA => Citrate. Citrate + CoA <=> Acetyl-CoA + H2O + Oxaloacetate (R00351, EC 2.3.3.1, 2.3.3.5). Catalysed by citrate synthase: HBA18_04935; 2-methylcitrate synthase: prpC (HBA18_05985).
(2) Citrate => Isocitrate. Citrate <=> cis-Aconitate + H2O (R01325, EC 4.2.1.3). Catalysed by aconitate hydratase 2 / 2-methylisocitrate dehydratase: acnB (HBA18_02405); aconitate hydratase A / 2-methylisocitrate dehydratase: acnA (HBA18_16135). Then: Isocitrate <=> cis-Aconitate + H2O (R01900, EC 4.2.1.3). Catalysed by aconitate hydratase 2 / 2-methylisocitrate dehydratase: acnB; aconitate hydratase A / 2-methylisocitrate dehydratase: acnA. Alternatively: Citrate <=> Isocitrate (R01324, EC 4.2.1.3). Catalysed by aconitate hydratase 2 / 2-methylisocitrate dehydratase: acnB; aconitate hydratase A / 2-methylisocitrate dehydratase: acnA.
(3) Isocitrate => 2-Oxoglutarate. Isocitrate + NADP+ <=> Oxalosuccinate + NADPH + H+ (R01899, EC 1.1.1.42). Catalysed by isocitrate dehydrogenase: icd (HBA18_09425). Then: Oxalosuccinate <=> 2-Oxoglutarate + CO2 (R00268, EC 1.1.1.42). Catalysed by isocitrate dehydrogenase: icd. Alternatively: Isocitrate + NADP+ <=> 2-Oxoglutarate + CO2 + NADPH + H+ (R00267, EC 1.1.1.42). Catalysed by isocitrate dehydrogenase: icd.

[Proline biosynthesis, glutamate => proline (module M00015, complete in this genome)]
(1) L-Glutamate => L-Glutamyl 5-phosphate. ATP + L-Glutamate <=> ADP + L-Glutamyl 5-phosphate (R00239, EC 2.7.2.11). Catalysed by glutamate 5-kinase: proB (HBA18_03830).
(2) L-Glutamyl 5-phosphate => L-Glutamate 5-semialdehyde. L-Glutamate 5-semialdehyde + Orthophosphate + NADP+ <=> L-Glutamyl 5-phosphate + NADPH + H+ (R03313, EC 1.2.1.41). Catalysed by glutamate-5-semialdehyde dehydrogenase: HBA18_03835.
(3) L-Glutamate 5-semialdehyde => (S)-1-Pyrroline-5-carboxylate. L-Glutamate 5-semialdehyde <=> (S)-1-Pyrroline-5-carboxylate + H2O (R03314). Non-enzymatic.
(4) (S)-1-Pyrroline-5-carboxylate => L-Proline. L-Proline + NADP+ <=> (S)-1-Pyrroline-5-carboxylate + NADPH + H+ (R01251, EC 1.5.1.2). Catalysed by pyrroline-5-carboxylate reductase: HBA18_11475.

[Arginine biosynthesis, ornithine => arginine (module M00844, complete in this genome)]
(1) Carbamoyl phosphate + L-Ornithine => L-Citrulline. Carbamoyl phosphate + L-Ornithine <=> Orthophosphate + L-Citrulline (R01398, EC 2.1.3.3). Catalysed by ornithine carbamoyltransferase: argF (HBA18_01875), argF (HBA18_11595).
(2) L-Citrulline + L-Aspartate => N-(L-Arginino)succinate. ATP + L-Citrulline + L-Aspartate <=> AMP + Diphosphate + N-(L-Arginino)succinate (R01954, EC 6.3.4.5). Catalysed by argininosuccinate synthase: HBA18_01060.
(3) N-(L-Arginino)succinate => L-Arginine + Fumarate. N-(L-Arginino)succinate <=> Fumarate + L-Arginine (R01086, EC 4.3.2.1). Catalysed by argininosuccinate lyase / amino-acid N-acetyltransferase: argH (HBA18_01065).

[Cysteine biosynthesis, serine => cysteine (module M00021, complete in this genome)]
(1) L-Serine => O-Acetyl-L-serine. L-Serine + Acetyl-CoA <=> O-Acetyl-L-serine + CoA (R00586, EC 2.3.1.30). Catalysed by serine O-acetyltransferase: HBA18_00830, cysE (HBA18_00900), HBA18_06320, HBA18_08975.
(2) O-Acetyl-L-serine + Hydrogen sulfide => L-Cysteine. O-Acetyl-L-serine + Hydrogen sulfide <=> L-Cysteine + Acetate (R00897, EC 2.5.1.47). Catalysed by cysteine synthase: cysK (HBA18_04020), HBA18_04590.

[Ornithine biosynthesis, glutamate => ornithine (module M00028, partly present)]
(1) L-Glutamate => N-Acetyl-L-glutamate. Acetyl-CoA + L-Glutamate <=> CoA + N-Acetyl-L-glutamate (R00259, EC 2.3.1.1). Catalysed by argininosuccinate lyase / amino-acid N-acetyltransferase: argH; amino-acid N-acetyltransferase: argA (HBA18_03240).
(2) N-Acetyl-L-glutamate => N-Acetyl-L-glutamate 5-phosphate. ATP + N-Acetyl-L-glutamate <=> ADP + N-Acetyl-L-glutamate 5-phosphate (R02649, EC 2.7.2.8). Catalysed by acetylglutamate kinase: argB (HBA18_01055).
(3) N-Acetyl-L-glutamate 5-phosphate => N-Acetyl-L-glutamate 5-semialdehyde. N-Acetyl-L-glutamate 5-semialdehyde + Orthophosphate + NADP+ <=> N-Acetyl-L-glutamate 5-phosphate + NADPH + H+ (R03443, EC 1.2.1.38). Catalysed by N-acetyl-gamma-glutamyl-phosphate reductase: argC (HBA18_01050).
(4) N-Acetyl-L-glutamate 5-semialdehyde => N-Acetylornithine. N-Acetylornithine + 2-Oxoglutarate <=> N-Acetyl-L-glutamate 5-semialdehyde + L-Glutamate (R02283, EC 2.6.1.11). Catalysed by acetylornithine/N-succinyldiaminopimelate aminotransferase: HBA18_01175.
(5) N-Acetylornithine => L-Ornithine. Reaction R00669 or R02282. No gene is listed for this step.

[Cysteine biosynthesis, methionine => cysteine (module M00609, partly present)]
(1) L-Methionine => S-Adenosyl-L-methionine. Orthophosphate + Diphosphate + S-Adenosyl-L-methionine <=> ATP + L-Methionine + H2O (R00177, EC 2.5.1.6). Catalysed by S-adenosylmethionine synthetase: metK (HBA18_11430).
(2) S-Adenosyl-L-methionine => S-Adenosyl-L-homocysteine. Reaction R10404. No gene is listed for this step.
(3) S-Adenosyl-L-homocysteine => S-Ribosyl-L-homocysteine. S-Adenosyl-L-homocysteine + H2O <=> S-Ribosyl-L-homocysteine + Adenine (R00194, EC 3.2.2.9). Catalysed by adenosylhomocysteine nucleosidase: mtnN (HBA18_02700).
(4) S-Ribosyl-L-homocysteine => L-Homocysteine. S-Ribosyl-L-homocysteine <=> (S)-4,5-Dihydroxypentane-2,3-dione + L-Homocysteine (R01291, EC 4.4.1.21). Catalysed by S-ribosylhomocysteine lyase: luxS (HBA18_03110).
(5) L-Homocysteine => L-Cystathionine. Reaction R10305. No gene is listed for this step.
(6) L-Cystathionine => L-Cysteine. L-Cystathionine + H2O <=> L-Cysteine + Ammonia + 2-Oxobutanoate (R01001, EC 4.4.1.1). Catalysed by cystathionine gamma-lyase: HBA18_15380.

[Isoleucine biosynthesis, pyruvate => 2-oxobutanoate (module M00535, partly present)]
(1) Pyruvate => (R)-2-Methylmalate. Reaction R07399. No gene is listed for this step.
(2) (R)-2-Methylmalate => 2-Methylmaleate. (R)-2-Methylmalate <=> 2-Methylmaleate + H2O (R03896, EC 4.2.1.35). Catalysed by 3-isopropylmalate/(R)-2-methylmalate dehydratase large subunit: leuC (HBA18_11790); 3-isopropylmalate/(R)-2-methylmalate dehydratase small subunit: leuD (HBA18_11795).
(3) 2-Methylmaleate => D-erythro-3-Methylmalate. 2-Methylmaleate + H2O <=> D-erythro-3-Methylmalate (R03898, EC 4.2.1.35). Catalysed by 3-isopropylmalate/(R)-2-methylmalate dehydratase large subunit: leuC; 3-isopropylmalate/(R)-2-methylmalate dehydratase small subunit: leuD.
(4) D-erythro-3-Methylmalate => 2-Oxobutanoate. 2-Oxobutanoate + CO2 + NADH + H+ <=> D-erythro-3-Methylmalate + NAD+ (R00994, EC 1.1.1.85). Catalysed by 3-isopropylmalate dehydrogenase: leuB (HBA18_11785).

[Formaldehyde assimilation, ribulose monophosphate pathway (module M00345, partly present)]
(1) D-Ribulose 5-phosphate + Formaldehyde <=> D-arabino-Hex-3-ulose 6-phosphate. Reaction R05338. No gene is listed for this step.
(2) D-arabino-Hex-3-ulose 6-phosphate <=> D-Fructose 6-phosphate. Reaction R05339. No gene is listed for this step.
(3) D-Fructose 6-phosphate <=> D-Fructose 1,6-bisphosphate. ATP + D-Fructose 6-phosphate <=> ADP + D-Fructose 1,6-bisphosphate (R00756, EC 2.7.1.11). Catalysed by 6-phosphofructokinase 1: pfkA (HBA18_00905).
(4) D-Fructose 1,6-bisphosphate <=> D-Glyceraldehyde 3-phosphate. D-Fructose 1,6-bisphosphate <=> Glycerone phosphate + D-Glyceraldehyde 3-phosphate (R01068, EC 4.1.2.13). Catalysed by fructose-bisphosphate aldolase, class II: fbaA (HBA18_11405).

[Further reactions]
  L-Threonine => 2-Oxobutanoate. L-Threonine <=> 2-Oxobutanoate + Ammonia (R00996, EC 4.3.1.19). Catalysed by threonine dehydratase: eutB (HBA18_10960), ilvA (HBA18_13305).
  O-Phospho-L-homoserine => L-Threonine. O-Phospho-L-homoserine + H2O <=> L-Threonine + Orthophosphate (R01466, EC 4.2.3.1). Catalysed by threonine synthase: thrC (HBA18_02760).
  Prephenate => L-Arogenate. Oxaloacetate + L-Arogenate <=> L-Aspartate + Prephenate (R01731, EC 2.6.1.57). Catalysed by aromatic-amino-acid transaminase: HBA18_07925.
  L-Arogenate => L-Phenylalanine. L-Arogenate <=> L-Phenylalanine + H2O + CO2 (R00691, EC 4.2.1.51). Catalysed by chorismate mutase / prephenate dehydratase: pheA.
  D-Ribose 5-phosphate => 5-Phospho-alpha-D-ribose 1-diphosphate. ATP + D-Ribose 5-phosphate <=> AMP + 5-Phospho-alpha-D-ribose 1-diphosphate (R01049, EC 2.7.6.1). Catalysed by ribose-phosphate pyrophosphokinase: HBA18_04150.
  L-Aspartate 4-semialdehyde => L-2,4-Diaminobutanoate. L-Glutamate + L-Aspartate 4-semialdehyde <=> 2-Oxoglutarate + L-2,4-Diaminobutanoate (R06977, EC 2.6.1.76). Catalysed by diaminobutyrate-2-oxoglutarate transaminase: ectB (HBA18_16490).
  3-Methyl-2-oxobutanoic acid => alpha-Isopropylmalate. alpha-Isopropylmalate + CoA <=> Acetyl-CoA + 3-Methyl-2-oxobutanoic acid + H2O (R01213, EC 2.3.3.13). Catalysed by 2-isopropylmalate synthase: leuA (HBA18_11780).
  alpha-Isopropylmalate => (2R,3S)-3-Isopropylmalate. (2R,3S)-3-Isopropylmalate <=> alpha-Isopropylmalate (R10170, EC 4.2.1.33). Catalysed by 3-isopropylmalate/(R)-2-methylmalate dehydratase large subunit: leuC; 3-isopropylmalate/(R)-2-methylmalate dehydratase small subunit: leuD.
  (2R,3S)-3-Isopropylmalate => 4-Methyl-2-oxopentanoate. (2R,3S)-3-Isopropylmalate + NAD+ <=> 4-Methyl-2-oxopentanoate + CO2 + NADH + H+ (R10052, EC 1.1.1.85). Catalysed by 3-isopropylmalate dehydrogenase: leuB.
  L-Aspartate <=> Oxaloacetate. L-Aspartate + 2-Oxoglutarate <=> Oxaloacetate + L-Glutamate (R00355, EC 2.6.1.1). Catalysed by aspartate aminotransferase: HBA18_13925.
  L-Aspartate => L-Asparagine. ATP + L-Aspartate + L-Glutamine + H2O <=> AMP + Diphosphate + L-Asparagine + L-Glutamate (R00578, EC 6.3.5.4). Catalysed by asparagine synthase (glutamine-hydrolysing): asnB (HBA18_04850), asnB (HBA18_09070).
  L-Glutamate => L-Glutamine. ATP + L-Glutamate + Ammonia <=> ADP + Orthophosphate + L-Glutamine (R00253, EC 6.3.1.2). Catalysed by glutamine synthetase: glnA (HBA18_12890).
  L-Glutamine => L-Glutamate. 2 L-Glutamate + NADP+ <=> L-Glutamine + 2-Oxoglutarate + NADPH + H+ (R00114, EC 1.4.1.13). Catalysed by glutamate synthase (NADPH) large chain: gltB (HBA18_02710); glutamate synthase (NADPH) small chain: HBA18_02705.
  L-Threonine <=> Glycine. L-Threonine <=> Glycine + Acetaldehyde (R00751, EC 4.1.2.48). Catalysed by threonine aldolase: ltaE (HBA18_08645).
  Glycine <=> L-Serine. 5,10-Methylenetetrahydrofolate + Glycine + H2O <=> Tetrahydrofolate + L-Serine (R00945, EC 2.1.2.1). Catalysed by glycine hydroxymethyltransferase: HBA18_10480, HBA18_15060.
  L-Serine => Pyruvate. L-Serine <=> Pyruvate + Ammonia (R00220, EC 4.3.1.17, 4.3.1.19). Catalysed by L-serine dehydratase: HBA18_07705, HBA18_15055; threonine dehydratase: eutB, ilvA.
  2-Oxoglutarate <=> L-Glutamate. L-Alanine + 2-Oxoglutarate <=> Pyruvate + L-Glutamate (R00258, EC 2.6.1.2). Catalysed by alanine-synthesizing transaminase: HBA18_09875.
  (S)-1-Pyrroline-5-carboxylate => L-Proline. L-Proline + NAD+ <=> (S)-1-Pyrroline-5-carboxylate + NADH + H+ (R01248, EC 1.5.1.2). Catalysed by pyrroline-5-carboxylate reductase: HBA18_11475.
  O-Phospho-L-serine => L-Cysteine. O-Phospho-L-serine + Hydrogen sulfide <=> L-Cysteine + Orthophosphate (R07274, EC 2.5.1.47). Catalysed by cysteine synthase: cysK, HBA18_04590.
  L-Phenylalanine => L-Tyrosine. Tetrahydrobiopterin + L-Phenylalanine + Oxygen <=> Dihydrobiopterin + L-Tyrosine + H2O (R01795, EC 1.14.16.1). Catalysed by phenylalanine-4-hydroxylase: HBA18_14280.
  O-Acetyl-L-serine => S-Sulfo-L-cysteine. O-Acetyl-L-serine + Thiosulfate <=> S-Sulfo-L-cysteine + Acetate (R03132, EC 2.5.1.144). Catalysed by S-sulfo-L-cysteine synthase (O-acetyl-L-serine-dependent): cysM (HBA18_14555).
  L-Histidinol => L-Histidine. L-Histidinol + 2 NAD+ + H2O <=> L-Histidine + 2 NADH + 2 H+ (R01158, EC 1.1.1.23). Catalysed by histidinol dehydrogenase: hisD.
  L-Leucine <=> 4-Methyl-2-oxopentanoate. L-Leucine + 2-Oxoglutarate <=> 4-Methyl-2-oxopentanoate + L-Glutamate (R01090, EC 2.6.1.42). Catalysed by branched-chain amino acid aminotransferase: ilvE.

[Modules complete in this genome]
  Valine/isoleucine biosynthesis, pyruvate => valine / 2-oxobutanoate => isoleucine (M00019)
  Serine biosynthesis, glycerate-3P => serine (M00020)
  Cysteine biosynthesis, serine => cysteine (M00021)
  Shikimate pathway, phosphoenolpyruvate + erythrose-4P => chorismate (M00022)
  Tryptophan biosynthesis, chorismate => tryptophan (M00023)
  Phenylalanine biosynthesis, chorismate => phenylpyruvate => phenylalanine (M00024)
  Tyrosine biosynthesis, chorismate => HPP => tyrosine (M00025)
  Histidine biosynthesis, PRPP => histidine (M00026)
  Ectoine biosynthesis, aspartate => ectoine (M00033)
  Citrate cycle, first carbon oxidation, oxaloacetate => 2-oxoglutarate (M00010)
  Glycolysis, core module involving three-carbon compounds (M00002)
  PRPP biosynthesis, ribose-5P => PRPP (M00005)
  Pentose phosphate pathway, non-oxidative phase, fructose-6P => ribose-5P (M00007)
  Proline biosynthesis, glutamate => proline (M00015)
  Lysine biosynthesis, succinyl-DAP pathway, aspartate => lysine (M00016)
  Methionine biosynthesis, aspartate => homoserine => methionine (M00017)
  Threonine biosynthesis, aspartate => homoserine => threonine (M00018)
  Isoleucine biosynthesis, threonine => 2-oxobutanoate => isoleucine (M00570)
  Leucine biosynthesis, 2-oxoisovalerate => 2-oxoisocaproate (M00432)
  Arginine biosynthesis, ornithine => arginine (M00844)
